A KEGG organism pathway
Organism: Buchnera aphidicola Sg (Schizaphis graminum) (Prokaryotes > Bacteria > Enterobacteria > Buchnera)
Projected from a reference pathway through KEGG orthologs, so not all of it need apply to this organism.

## Reactions
- 3-Methyl-2-oxobutanoic acid => 2-Dehydropantoate. 5,10-Methylenetetrahydrofolate + 3-Methyl-2-oxobutanoic acid + H2O <=> Tetrahydrofolate + 2-Dehydropantoate (R01226, EC 2.1.2.11). Catalysed by 3-methyl-2-oxobutanoate hydroxymethyltransferase: panB (BUsg_191).
- Pantetheine 4'-phosphate <=> Dephospho-CoA. ATP + Pantetheine 4'-phosphate <=> Diphosphate + Dephospho-CoA (R03035, EC 2.7.7.3). Catalysed by pantetheine-phosphate adenylyltransferase: kdtB (BUsg_562).
- (R)-Pantoate + beta-Alanine => Pantothenate. ATP + (R)-Pantoate + beta-Alanine <=> AMP + Diphosphate + Pantothenate (R02473, EC 6.3.2.1). Catalysed by pantoate--beta-alanine ligase: panC (BUsg_190).
- Dephospho-CoA => CoA. ATP + Dephospho-CoA <=> ADP + CoA (R00130, EC 2.7.1.24). Catalysed by dephospho-CoA kinase: yacE (BUsg_197).
- CoA + Apo-[acyl-carrier protein] => Acyl-carrier protein + Adenosine 3',5'-bisphosphate. CoA + Apo-[acyl-carrier protein] <=> Adenosine 3',5'-bisphosphate + Acyl-carrier protein (R01625, EC 2.7.8.7). Catalysed by holo-[acyl-carrier protein] synthase: acpS (BUsg_247).
- Pyruvate => (S)-2-Acetolactate. (S)-2-Acetolactate + CO2 <=> 2 Pyruvate (R00226, EC 2.2.1.6). Catalysed by acetolactate synthase I/II/III large subunit: ilvI (BUsg_220); acetolactate synthase I/III small subunit: ilvH (BUsg_219).
- (S)-2-Acetolactate => (R)-2,3-Dihydroxy-3-methylbutanoate. (R)-2,3-Dihydroxy-3-methylbutanoate + NADP+ <=> (S)-2-Acetolactate + NADPH + H+ (R04439, EC 1.1.1.86). Catalysed by ketol-acid reductoisomerase: ilvC (BUsg_575).
- (R)-2,3-Dihydroxy-3-methylbutanoate => 3-Methyl-2-oxobutanoic acid. (R)-2,3-Dihydroxy-3-methylbutanoate <=> 3-Methyl-2-oxobutanoic acid + H2O (R04441, EC 4.2.1.9). Catalysed by dihydroxy-acid dehydratase: ilvD (BUsg_576).

Name of this pathway: Pantothenate and CoA biosynthesis - Buchnera aphidicola Sg (Schizaphis graminum)
KEGG pathway bas00770
Class: Metabolism > Metabolism of cofactors and vitamins
